Model Exported from COBRA Toolbox (emilpaulitz/PCM): Lightreactions (part 8 of 45)
Organism: an organism or community that the file does not name
1506 reactions and 120 genes.

435. ATPase (ATPase_h_EXP_51), EC 3.6.3.14
   Adenosine 5-diphosphate [chloroplast] + Orthophosphate [chloroplast] + 4 H+, proton [thylakoidLumen] + 0.00481268 prot_G01572 [chloroplast] + 0.0162728 prot_G01580 [chloroplast] + 0.0328775 prot_G01641 [chloroplast] + 0.032 prot_G01709 [chloroplast] + 0.0149979 prot_P56759 [chloroplast] + 0.00568091 prot_P56760 [chloroplast] -> H2O, water [chloroplast] + Adenosine 5-triphosphate [chloroplast] + 3 H+, proton [chloroplast]
   Genes: ATIshikawa_CG10020 and ATIshikawa_CG10030 and ATIshikawa_CG11100 and ATIshikawa_CG11110 and AtCg00130 and AtCg00140

436. ATPase (reversible) (ATPase_h_REV_EXP_51), EC 3.6.3.14
   H2O, water [chloroplast] + Adenosine 5-triphosphate [chloroplast] + 3 H+, proton [chloroplast] + 0.00481268 prot_G01572 [chloroplast] + 0.0162728 prot_G01580 [chloroplast] + 0.0328775 prot_G01641 [chloroplast] + 0.032 prot_G01709 [chloroplast] + 0.0149979 prot_P56759 [chloroplast] + 0.00568091 prot_P56760 [chloroplast] -> Adenosine 5-diphosphate [chloroplast] + Orthophosphate [chloroplast] + 4 H+, proton [thylakoidLumen]
   Genes: ATIshikawa_CG10020 and ATIshikawa_CG10030 and ATIshikawa_CG11100 and ATIshikawa_CG11110 and AtCg00130 and AtCg00140

437. ATPase (ATPase_h_EXP_52), EC 3.6.3.14
   Adenosine 5-diphosphate [chloroplast] + Orthophosphate [chloroplast] + 4 H+, proton [thylakoidLumen] + 0.00481268 prot_G01617 [chloroplast] + 0.032 prot_G01657 [chloroplast] + 0.0328775 prot_G01702 [chloroplast] + 0.0162728 prot_G01722 [chloroplast] + 0.0149979 prot_P56759 [chloroplast] + 0.00568091 prot_P56760 [chloroplast] -> H2O, water [chloroplast] + Adenosine 5-triphosphate [chloroplast] + 3 H+, proton [chloroplast]
   Genes: ATIshikawa_CG10260 and ATIshikawa_CG10270 and ATIshikawa_CG10730 and ATIshikawa_CG10990 and AtCg00130 and AtCg00140

438. ATPase (reversible) (ATPase_h_REV_EXP_52), EC 3.6.3.14
   H2O, water [chloroplast] + Adenosine 5-triphosphate [chloroplast] + 3 H+, proton [chloroplast] + 0.00481268 prot_G01617 [chloroplast] + 0.032 prot_G01657 [chloroplast] + 0.0328775 prot_G01702 [chloroplast] + 0.0162728 prot_G01722 [chloroplast] + 0.0149979 prot_P56759 [chloroplast] + 0.00568091 prot_P56760 [chloroplast] -> Adenosine 5-diphosphate [chloroplast] + Orthophosphate [chloroplast] + 4 H+, proton [thylakoidLumen]
   Genes: ATIshikawa_CG10260 and ATIshikawa_CG10270 and ATIshikawa_CG10730 and ATIshikawa_CG10990 and AtCg00130 and AtCg00140

439. ATPase (ATPase_h_EXP_53), EC 3.6.3.14
   Adenosine 5-diphosphate [chloroplast] + Orthophosphate [chloroplast] + 4 H+, proton [thylakoidLumen] + 0.00481268 prot_G01568 [chloroplast] + 0.0186702 prot_G01691 [chloroplast] + 0.0328775 prot_G01702 [chloroplast] + 0.0162728 prot_G01722 [chloroplast] + 0.0149979 prot_P56759 [chloroplast] + 0.00568091 prot_P56760 [chloroplast] -> H2O, water [chloroplast] + Adenosine 5-triphosphate [chloroplast] + 3 H+, proton [chloroplast]
   Genes: ATIshikawa_CG10260 and ATIshikawa_CG10270 and ATIshikawa_CG10720 and ATIshikawa_CG11000 and AtCg00130 and AtCg00140

440. ATPase (reversible) (ATPase_h_REV_EXP_53), EC 3.6.3.14
   H2O, water [chloroplast] + Adenosine 5-triphosphate [chloroplast] + 3 H+, proton [chloroplast] + 0.00481268 prot_G01568 [chloroplast] + 0.0186702 prot_G01691 [chloroplast] + 0.0328775 prot_G01702 [chloroplast] + 0.0162728 prot_G01722 [chloroplast] + 0.0149979 prot_P56759 [chloroplast] + 0.00568091 prot_P56760 [chloroplast] -> Adenosine 5-diphosphate [chloroplast] + Orthophosphate [chloroplast] + 4 H+, proton [thylakoidLumen]
   Genes: ATIshikawa_CG10260 and ATIshikawa_CG10270 and ATIshikawa_CG10720 and ATIshikawa_CG11000 and AtCg00130 and AtCg00140

441. ATPase (ATPase_h_EXP_54), EC 3.6.3.14
   Adenosine 5-diphosphate [chloroplast] + Orthophosphate [chloroplast] + 4 H+, proton [thylakoidLumen] + 0.00481268 prot_G01572 [chloroplast] + 0.0162728 prot_G01622 [chloroplast] + 0.032 prot_G01657 [chloroplast] + 0.0328775 prot_G01702 [chloroplast] + 0.0149979 prot_P56759 [chloroplast] + 0.00568091 prot_P56760 [chloroplast] -> H2O, water [chloroplast] + Adenosine 5-triphosphate [chloroplast] + 3 H+, proton [chloroplast]
   Genes: ATIshikawa_CG10160 and ATIshikawa_CG10260 and ATIshikawa_CG10730 and ATIshikawa_CG11100 and AtCg00130 and AtCg00140

442. ATPase (reversible) (ATPase_h_REV_EXP_54), EC 3.6.3.14
   H2O, water [chloroplast] + Adenosine 5-triphosphate [chloroplast] + 3 H+, proton [chloroplast] + 0.00481268 prot_G01572 [chloroplast] + 0.0162728 prot_G01622 [chloroplast] + 0.032 prot_G01657 [chloroplast] + 0.0328775 prot_G01702 [chloroplast] + 0.0149979 prot_P56759 [chloroplast] + 0.00568091 prot_P56760 [chloroplast] -> Adenosine 5-diphosphate [chloroplast] + Orthophosphate [chloroplast] + 4 H+, proton [thylakoidLumen]
   Genes: ATIshikawa_CG10160 and ATIshikawa_CG10260 and ATIshikawa_CG10730 and ATIshikawa_CG11100 and AtCg00130 and AtCg00140

443. ATPase (ATPase_h_EXP_55), EC 3.6.3.14
   Adenosine 5-diphosphate [chloroplast] + Orthophosphate [chloroplast] + 4 H+, proton [thylakoidLumen] + 0.00481268 prot_G01568 [chloroplast] + 0.0162728 prot_G01622 [chloroplast] + 0.0328775 prot_G01702 [chloroplast] + 0.032 prot_G01709 [chloroplast] + 0.0149979 prot_P56759 [chloroplast] + 0.00568091 prot_P56760 [chloroplast] -> H2O, water [chloroplast] + Adenosine 5-triphosphate [chloroplast] + 3 H+, proton [chloroplast]
   Genes: ATIshikawa_CG10160 and ATIshikawa_CG10260 and ATIshikawa_CG10720 and ATIshikawa_CG11110 and AtCg00130 and AtCg00140

444. ATPase (reversible) (ATPase_h_REV_EXP_55), EC 3.6.3.14
   H2O, water [chloroplast] + Adenosine 5-triphosphate [chloroplast] + 3 H+, proton [chloroplast] + 0.00481268 prot_G01568 [chloroplast] + 0.0162728 prot_G01622 [chloroplast] + 0.0328775 prot_G01702 [chloroplast] + 0.032 prot_G01709 [chloroplast] + 0.0149979 prot_P56759 [chloroplast] + 0.00568091 prot_P56760 [chloroplast] -> Adenosine 5-diphosphate [chloroplast] + Orthophosphate [chloroplast] + 4 H+, proton [thylakoidLumen]
   Genes: ATIshikawa_CG10160 and ATIshikawa_CG10260 and ATIshikawa_CG10720 and ATIshikawa_CG11110 and AtCg00130 and AtCg00140

445. ATPase (ATPase_h_EXP_56), EC 3.6.3.14
   Adenosine 5-diphosphate [chloroplast] + Orthophosphate [chloroplast] + 4 H+, proton [thylakoidLumen] + 0.00481268 prot_G01572 [chloroplast] + 0.0328775 prot_G01654 [chloroplast] + 0.032 prot_G01657 [chloroplast] + 0.0162728 prot_G01722 [chloroplast] + 0.0149979 prot_P56759 [chloroplast] + 0.00568091 prot_P56760 [chloroplast] -> H2O, water [chloroplast] + Adenosine 5-triphosphate [chloroplast] + 3 H+, proton [chloroplast]
   Genes: ATIshikawa_CG10150 and ATIshikawa_CG10270 and ATIshikawa_CG10730 and ATIshikawa_CG11100 and AtCg00130 and AtCg00140

446. ATPase (reversible) (ATPase_h_REV_EXP_56), EC 3.6.3.14
   H2O, water [chloroplast] + Adenosine 5-triphosphate [chloroplast] + 3 H+, proton [chloroplast] + 0.00481268 prot_G01572 [chloroplast] + 0.0328775 prot_G01654 [chloroplast] + 0.032 prot_G01657 [chloroplast] + 0.0162728 prot_G01722 [chloroplast] + 0.0149979 prot_P56759 [chloroplast] + 0.00568091 prot_P56760 [chloroplast] -> Adenosine 5-diphosphate [chloroplast] + Orthophosphate [chloroplast] + 4 H+, proton [thylakoidLumen]
   Genes: ATIshikawa_CG10150 and ATIshikawa_CG10270 and ATIshikawa_CG10730 and ATIshikawa_CG11100 and AtCg00130 and AtCg00140

447. ATPase (ATPase_h_EXP_57), EC 3.6.3.14
   Adenosine 5-diphosphate [chloroplast] + Orthophosphate [chloroplast] + 4 H+, proton [thylakoidLumen] + 0.00481268 prot_G01568 [chloroplast] + 0.0328775 prot_G01654 [chloroplast] + 0.032 prot_G01709 [chloroplast] + 0.0162728 prot_G01722 [chloroplast] + 0.0149979 prot_P56759 [chloroplast] + 0.00568091 prot_P56760 [chloroplast] -> H2O, water [chloroplast] + Adenosine 5-triphosphate [chloroplast] + 3 H+, proton [chloroplast]
   Genes: ATIshikawa_CG10150 and ATIshikawa_CG10270 and ATIshikawa_CG10720 and ATIshikawa_CG11110 and AtCg00130 and AtCg00140

448. ATPase (reversible) (ATPase_h_REV_EXP_57), EC 3.6.3.14
   H2O, water [chloroplast] + Adenosine 5-triphosphate [chloroplast] + 3 H+, proton [chloroplast] + 0.00481268 prot_G01568 [chloroplast] + 0.0328775 prot_G01654 [chloroplast] + 0.032 prot_G01709 [chloroplast] + 0.0162728 prot_G01722 [chloroplast] + 0.0149979 prot_P56759 [chloroplast] + 0.00568091 prot_P56760 [chloroplast] -> Adenosine 5-diphosphate [chloroplast] + Orthophosphate [chloroplast] + 4 H+, proton [thylakoidLumen]
   Genes: ATIshikawa_CG10150 and ATIshikawa_CG10270 and ATIshikawa_CG10720 and ATIshikawa_CG11110 and AtCg00130 and AtCg00140

449. ATPase (ATPase_h_EXP_58), EC 3.6.3.14
   Adenosine 5-diphosphate [chloroplast] + Orthophosphate [chloroplast] + 4 H+, proton [thylakoidLumen] + 0.00481268 prot_G01572 [chloroplast] + 0.032 prot_G01597 [chloroplast] + 0.0328775 prot_G01702 [chloroplast] + 0.0162728 prot_G01722 [chloroplast] + 0.0149979 prot_P56759 [chloroplast] + 0.00568091 prot_P56760 [chloroplast] -> H2O, water [chloroplast] + Adenosine 5-triphosphate [chloroplast] + 3 H+, proton [chloroplast]
   Genes: ATIshikawa_CG10260 and ATIshikawa_CG10270 and ATIshikawa_CG10600 and ATIshikawa_CG11100 and AtCg00130 and AtCg00140

450. ATPase (reversible) (ATPase_h_REV_EXP_58), EC 3.6.3.14
   H2O, water [chloroplast] + Adenosine 5-triphosphate [chloroplast] + 3 H+, proton [chloroplast] + 0.00481268 prot_G01572 [chloroplast] + 0.032 prot_G01597 [chloroplast] + 0.0328775 prot_G01702 [chloroplast] + 0.0162728 prot_G01722 [chloroplast] + 0.0149979 prot_P56759 [chloroplast] + 0.00568091 prot_P56760 [chloroplast] -> Adenosine 5-diphosphate [chloroplast] + Orthophosphate [chloroplast] + 4 H+, proton [thylakoidLumen]
   Genes: ATIshikawa_CG10260 and ATIshikawa_CG10270 and ATIshikawa_CG10600 and ATIshikawa_CG11100 and AtCg00130 and AtCg00140

451. ATPase (ATPase_h_EXP_59), EC 3.6.3.14
   Adenosine 5-diphosphate [chloroplast] + Orthophosphate [chloroplast] + 4 H+, proton [thylakoidLumen] + 0.00481268 prot_G01626 [chloroplast] + 0.0328775 prot_G01702 [chloroplast] + 0.032 prot_G01709 [chloroplast] + 0.0162728 prot_G01722 [chloroplast] + 0.0149979 prot_P56759 [chloroplast] + 0.00568091 prot_P56760 [chloroplast] -> H2O, water [chloroplast] + Adenosine 5-triphosphate [chloroplast] + 3 H+, proton [chloroplast]
   Genes: ATIshikawa_CG10260 and ATIshikawa_CG10270 and ATIshikawa_CG10590 and ATIshikawa_CG11110 and AtCg00130 and AtCg00140

452. ATPase (reversible) (ATPase_h_REV_EXP_59), EC 3.6.3.14
   H2O, water [chloroplast] + Adenosine 5-triphosphate [chloroplast] + 3 H+, proton [chloroplast] + 0.00481268 prot_G01626 [chloroplast] + 0.0328775 prot_G01702 [chloroplast] + 0.032 prot_G01709 [chloroplast] + 0.0162728 prot_G01722 [chloroplast] + 0.0149979 prot_P56759 [chloroplast] + 0.00568091 prot_P56760 [chloroplast] -> Adenosine 5-diphosphate [chloroplast] + Orthophosphate [chloroplast] + 4 H+, proton [thylakoidLumen]
   Genes: ATIshikawa_CG10260 and ATIshikawa_CG10270 and ATIshikawa_CG10590 and ATIshikawa_CG11110 and AtCg00130 and AtCg00140

453. ATPase (ATPase_h_EXP_6), EC 3.6.3.14
   Adenosine 5-diphosphate [chloroplast] + Orthophosphate [chloroplast] + 4 H+, proton [thylakoidLumen] + 0.00481268 prot_G01572 [chloroplast] + 0.0162728 prot_G01622 [chloroplast] + 0.0186702 prot_G01691 [chloroplast] + 0.0328775 prot_G01702 [chloroplast] + 0.0149979 prot_P56759 [chloroplast] + 0.00568091 prot_P56760 [chloroplast] -> H2O, water [chloroplast] + Adenosine 5-triphosphate [chloroplast] + 3 H+, proton [chloroplast]
   Genes: ATIshikawa_CG10160 and ATIshikawa_CG10260 and ATIshikawa_CG11000 and ATIshikawa_CG11100 and AtCg00130 and AtCg00140

454. ATPase (reversible) (ATPase_h_REV_EXP_6), EC 3.6.3.14
   H2O, water [chloroplast] + Adenosine 5-triphosphate [chloroplast] + 3 H+, proton [chloroplast] + 0.00481268 prot_G01572 [chloroplast] + 0.0162728 prot_G01622 [chloroplast] + 0.0186702 prot_G01691 [chloroplast] + 0.0328775 prot_G01702 [chloroplast] + 0.0149979 prot_P56759 [chloroplast] + 0.00568091 prot_P56760 [chloroplast] -> Adenosine 5-diphosphate [chloroplast] + Orthophosphate [chloroplast] + 4 H+, proton [thylakoidLumen]
   Genes: ATIshikawa_CG10160 and ATIshikawa_CG10260 and ATIshikawa_CG11000 and ATIshikawa_CG11100 and AtCg00130 and AtCg00140

455. ATPase (ATPase_h_EXP_60), EC 3.6.3.14
   Adenosine 5-diphosphate [chloroplast] + Orthophosphate [chloroplast] + 4 H+, proton [thylakoidLumen] + 0.032 prot_G01543 [chloroplast] + 0.00481268 prot_G01617 [chloroplast] + 0.0162728 prot_G01622 [chloroplast] + 0.0328775 prot_G01654 [chloroplast] + 0.0149979 prot_P56759 [chloroplast] + 0.00568091 prot_P56760 [chloroplast] -> H2O, water [chloroplast] + Adenosine 5-triphosphate [chloroplast] + 3 H+, proton [chloroplast]
   Genes: ATIshikawa_CG10150 and ATIshikawa_CG10160 and ATIshikawa_CG10880 and ATIshikawa_CG10990 and AtCg00130 and AtCg00140

456. ATPase (reversible) (ATPase_h_REV_EXP_60), EC 3.6.3.14
   H2O, water [chloroplast] + Adenosine 5-triphosphate [chloroplast] + 3 H+, proton [chloroplast] + 0.032 prot_G01543 [chloroplast] + 0.00481268 prot_G01617 [chloroplast] + 0.0162728 prot_G01622 [chloroplast] + 0.0328775 prot_G01654 [chloroplast] + 0.0149979 prot_P56759 [chloroplast] + 0.00568091 prot_P56760 [chloroplast] -> Adenosine 5-diphosphate [chloroplast] + Orthophosphate [chloroplast] + 4 H+, proton [thylakoidLumen]
   Genes: ATIshikawa_CG10150 and ATIshikawa_CG10160 and ATIshikawa_CG10880 and ATIshikawa_CG10990 and AtCg00130 and AtCg00140

457. ATPase (ATPase_h_EXP_61), EC 3.6.3.14
   Adenosine 5-diphosphate [chloroplast] + Orthophosphate [chloroplast] + 4 H+, proton [thylakoidLumen] + 0.0162728 prot_G01622 [chloroplast] + 0.0328775 prot_G01654 [chloroplast] + 0.00481268 prot_G01660 [chloroplast] + 0.0186702 prot_G01691 [chloroplast] + 0.0149979 prot_P56759 [chloroplast] + 0.00568091 prot_P56760 [chloroplast] -> H2O, water [chloroplast] + Adenosine 5-triphosphate [chloroplast] + 3 H+, proton [chloroplast]
   Genes: ATIshikawa_CG10150 and ATIshikawa_CG10160 and ATIshikawa_CG10870 and ATIshikawa_CG11000 and AtCg00130 and AtCg00140

458. ATPase (reversible) (ATPase_h_REV_EXP_61), EC 3.6.3.14
   H2O, water [chloroplast] + Adenosine 5-triphosphate [chloroplast] + 3 H+, proton [chloroplast] + 0.0162728 prot_G01622 [chloroplast] + 0.0328775 prot_G01654 [chloroplast] + 0.00481268 prot_G01660 [chloroplast] + 0.0186702 prot_G01691 [chloroplast] + 0.0149979 prot_P56759 [chloroplast] + 0.00568091 prot_P56760 [chloroplast] -> Adenosine 5-diphosphate [chloroplast] + Orthophosphate [chloroplast] + 4 H+, proton [thylakoidLumen]
   Genes: ATIshikawa_CG10150 and ATIshikawa_CG10160 and ATIshikawa_CG10870 and ATIshikawa_CG11000 and AtCg00130 and AtCg00140

459. ATPase (ATPase_h_EXP_62), EC 3.6.3.14
   Adenosine 5-diphosphate [chloroplast] + Orthophosphate [chloroplast] + 4 H+, proton [thylakoidLumen] + 0.032 prot_G01543 [chloroplast] + 0.0162728 prot_G01622 [chloroplast] + 0.00481268 prot_G01660 [chloroplast] + 0.0328775 prot_G01702 [chloroplast] + 0.0149979 prot_P56759 [chloroplast] + 0.00568091 prot_P56760 [chloroplast] -> H2O, water [chloroplast] + Adenosine 5-triphosphate [chloroplast] + 3 H+, proton [chloroplast]
   Genes: ATIshikawa_CG10160 and ATIshikawa_CG10260 and ATIshikawa_CG10870 and ATIshikawa_CG10880 and AtCg00130 and AtCg00140

460. ATPase (reversible) (ATPase_h_REV_EXP_62), EC 3.6.3.14
   H2O, water [chloroplast] + Adenosine 5-triphosphate [chloroplast] + 3 H+, proton [chloroplast] + 0.032 prot_G01543 [chloroplast] + 0.0162728 prot_G01622 [chloroplast] + 0.00481268 prot_G01660 [chloroplast] + 0.0328775 prot_G01702 [chloroplast] + 0.0149979 prot_P56759 [chloroplast] + 0.00568091 prot_P56760 [chloroplast] -> Adenosine 5-diphosphate [chloroplast] + Orthophosphate [chloroplast] + 4 H+, proton [thylakoidLumen]
   Genes: ATIshikawa_CG10160 and ATIshikawa_CG10260 and ATIshikawa_CG10870 and ATIshikawa_CG10880 and AtCg00130 and AtCg00140

461. ATPase (ATPase_h_EXP_63), EC 3.6.3.14
   Adenosine 5-diphosphate [chloroplast] + Orthophosphate [chloroplast] + 4 H+, proton [thylakoidLumen] + 0.032 prot_G01543 [chloroplast] + 0.0328775 prot_G01654 [chloroplast] + 0.00481268 prot_G01660 [chloroplast] + 0.0162728 prot_G01722 [chloroplast] + 0.0149979 prot_P56759 [chloroplast] + 0.00568091 prot_P56760 [chloroplast] -> H2O, water [chloroplast] + Adenosine 5-triphosphate [chloroplast] + 3 H+, proton [chloroplast]
   Genes: ATIshikawa_CG10150 and ATIshikawa_CG10270 and ATIshikawa_CG10870 and ATIshikawa_CG10880 and AtCg00130 and AtCg00140

462. ATPase (reversible) (ATPase_h_REV_EXP_63), EC 3.6.3.14
   H2O, water [chloroplast] + Adenosine 5-triphosphate [chloroplast] + 3 H+, proton [chloroplast] + 0.032 prot_G01543 [chloroplast] + 0.0328775 prot_G01654 [chloroplast] + 0.00481268 prot_G01660 [chloroplast] + 0.0162728 prot_G01722 [chloroplast] + 0.0149979 prot_P56759 [chloroplast] + 0.00568091 prot_P56760 [chloroplast] -> Adenosine 5-diphosphate [chloroplast] + Orthophosphate [chloroplast] + 4 H+, proton [thylakoidLumen]
   Genes: ATIshikawa_CG10150 and ATIshikawa_CG10270 and ATIshikawa_CG10870 and ATIshikawa_CG10880 and AtCg00130 and AtCg00140

463. ATPase (ATPase_h_EXP_64), EC 3.6.3.14
   Adenosine 5-diphosphate [chloroplast] + Orthophosphate [chloroplast] + 4 H+, proton [thylakoidLumen] + 0.0162728 prot_G01580 [chloroplast] + 0.00481268 prot_G01617 [chloroplast] + 0.0328775 prot_G01654 [chloroplast] + 0.0186702 prot_G01691 [chloroplast] + 0.0149979 prot_P56759 [chloroplast] + 0.00568091 prot_P56760 [chloroplast] -> H2O, water [chloroplast] + Adenosine 5-triphosphate [chloroplast] + 3 H+, proton [chloroplast]
   Genes: ATIshikawa_CG10030 and ATIshikawa_CG10150 and ATIshikawa_CG10990 and ATIshikawa_CG11000 and AtCg00130 and AtCg00140

464. ATPase (reversible) (ATPase_h_REV_EXP_64), EC 3.6.3.14
   H2O, water [chloroplast] + Adenosine 5-triphosphate [chloroplast] + 3 H+, proton [chloroplast] + 0.0162728 prot_G01580 [chloroplast] + 0.00481268 prot_G01617 [chloroplast] + 0.0328775 prot_G01654 [chloroplast] + 0.0186702 prot_G01691 [chloroplast] + 0.0149979 prot_P56759 [chloroplast] + 0.00568091 prot_P56760 [chloroplast] -> Adenosine 5-diphosphate [chloroplast] + Orthophosphate [chloroplast] + 4 H+, proton [thylakoidLumen]
   Genes: ATIshikawa_CG10030 and ATIshikawa_CG10150 and ATIshikawa_CG10990 and ATIshikawa_CG11000 and AtCg00130 and AtCg00140

465. ATPase (ATPase_h_EXP_65), EC 3.6.3.14
   Adenosine 5-diphosphate [chloroplast] + Orthophosphate [chloroplast] + 4 H+, proton [thylakoidLumen] + 0.00481268 prot_G01617 [chloroplast] + 0.0162728 prot_G01622 [chloroplast] + 0.0328775 prot_G01641 [chloroplast] + 0.0186702 prot_G01691 [chloroplast] + 0.0149979 prot_P56759 [chloroplast] + 0.00568091 prot_P56760 [chloroplast] -> H2O, water [chloroplast] + Adenosine 5-triphosphate [chloroplast] + 3 H+, proton [chloroplast]
   Genes: ATIshikawa_CG10020 and ATIshikawa_CG10160 and ATIshikawa_CG10990 and ATIshikawa_CG11000 and AtCg00130 and AtCg00140

466. ATPase (reversible) (ATPase_h_REV_EXP_65), EC 3.6.3.14
   H2O, water [chloroplast] + Adenosine 5-triphosphate [chloroplast] + 3 H+, proton [chloroplast] + 0.00481268 prot_G01617 [chloroplast] + 0.0162728 prot_G01622 [chloroplast] + 0.0328775 prot_G01641 [chloroplast] + 0.0186702 prot_G01691 [chloroplast] + 0.0149979 prot_P56759 [chloroplast] + 0.00568091 prot_P56760 [chloroplast] -> Adenosine 5-diphosphate [chloroplast] + Orthophosphate [chloroplast] + 4 H+, proton [thylakoidLumen]
   Genes: ATIshikawa_CG10020 and ATIshikawa_CG10160 and ATIshikawa_CG10990 and ATIshikawa_CG11000 and AtCg00130 and AtCg00140

467. ATPase (ATPase_h_EXP_66), EC 3.6.3.14
   Adenosine 5-diphosphate [chloroplast] + Orthophosphate [chloroplast] + 4 H+, proton [thylakoidLumen] + 0.032 prot_G01543 [chloroplast] + 0.0162728 prot_G01580 [chloroplast] + 0.00481268 prot_G01617 [chloroplast] + 0.0328775 prot_G01702 [chloroplast] + 0.0149979 prot_P56759 [chloroplast] + 0.00568091 prot_P56760 [chloroplast] -> H2O, water [chloroplast] + Adenosine 5-triphosphate [chloroplast] + 3 H+, proton [chloroplast]
   Genes: ATIshikawa_CG10030 and ATIshikawa_CG10260 and ATIshikawa_CG10880 and ATIshikawa_CG10990 and AtCg00130 and AtCg00140

468. ATPase (reversible) (ATPase_h_REV_EXP_66), EC 3.6.3.14
   H2O, water [chloroplast] + Adenosine 5-triphosphate [chloroplast] + 3 H+, proton [chloroplast] + 0.032 prot_G01543 [chloroplast] + 0.0162728 prot_G01580 [chloroplast] + 0.00481268 prot_G01617 [chloroplast] + 0.0328775 prot_G01702 [chloroplast] + 0.0149979 prot_P56759 [chloroplast] + 0.00568091 prot_P56760 [chloroplast] -> Adenosine 5-diphosphate [chloroplast] + Orthophosphate [chloroplast] + 4 H+, proton [thylakoidLumen]
   Genes: ATIshikawa_CG10030 and ATIshikawa_CG10260 and ATIshikawa_CG10880 and ATIshikawa_CG10990 and AtCg00130 and AtCg00140

469. ATPase (ATPase_h_EXP_67), EC 3.6.3.14
   Adenosine 5-diphosphate [chloroplast] + Orthophosphate [chloroplast] + 4 H+, proton [thylakoidLumen] + 0.0162728 prot_G01580 [chloroplast] + 0.00481268 prot_G01660 [chloroplast] + 0.0186702 prot_G01691 [chloroplast] + 0.0328775 prot_G01702 [chloroplast] + 0.0149979 prot_P56759 [chloroplast] + 0.00568091 prot_P56760 [chloroplast] -> H2O, water [chloroplast] + Adenosine 5-triphosphate [chloroplast] + 3 H+, proton [chloroplast]
   Genes: ATIshikawa_CG10030 and ATIshikawa_CG10260 and ATIshikawa_CG10870 and ATIshikawa_CG11000 and AtCg00130 and AtCg00140

470. ATPase (reversible) (ATPase_h_REV_EXP_67), EC 3.6.3.14
   H2O, water [chloroplast] + Adenosine 5-triphosphate [chloroplast] + 3 H+, proton [chloroplast] + 0.0162728 prot_G01580 [chloroplast] + 0.00481268 prot_G01660 [chloroplast] + 0.0186702 prot_G01691 [chloroplast] + 0.0328775 prot_G01702 [chloroplast] + 0.0149979 prot_P56759 [chloroplast] + 0.00568091 prot_P56760 [chloroplast] -> Adenosine 5-diphosphate [chloroplast] + Orthophosphate [chloroplast] + 4 H+, proton [thylakoidLumen]
   Genes: ATIshikawa_CG10030 and ATIshikawa_CG10260 and ATIshikawa_CG10870 and ATIshikawa_CG11000 and AtCg00130 and AtCg00140

471. ATPase (ATPase_h_EXP_68), EC 3.6.3.14
   Adenosine 5-diphosphate [chloroplast] + Orthophosphate [chloroplast] + 4 H+, proton [thylakoidLumen] + 0.032 prot_G01543 [chloroplast] + 0.00481268 prot_G01572 [chloroplast] + 0.0162728 prot_G01580 [chloroplast] + 0.0328775 prot_G01654 [chloroplast] + 0.0149979 prot_P56759 [chloroplast] + 0.00568091 prot_P56760 [chloroplast] -> H2O, water [chloroplast] + Adenosine 5-triphosphate [chloroplast] + 3 H+, proton [chloroplast]
   Genes: ATIshikawa_CG10030 and ATIshikawa_CG10150 and ATIshikawa_CG10880 and ATIshikawa_CG11100 and AtCg00130 and AtCg00140

472. ATPase (reversible) (ATPase_h_REV_EXP_68), EC 3.6.3.14
   H2O, water [chloroplast] + Adenosine 5-triphosphate [chloroplast] + 3 H+, proton [chloroplast] + 0.032 prot_G01543 [chloroplast] + 0.00481268 prot_G01572 [chloroplast] + 0.0162728 prot_G01580 [chloroplast] + 0.0328775 prot_G01654 [chloroplast] + 0.0149979 prot_P56759 [chloroplast] + 0.00568091 prot_P56760 [chloroplast] -> Adenosine 5-diphosphate [chloroplast] + Orthophosphate [chloroplast] + 4 H+, proton [thylakoidLumen]
   Genes: ATIshikawa_CG10030 and ATIshikawa_CG10150 and ATIshikawa_CG10880 and ATIshikawa_CG11100 and AtCg00130 and AtCg00140

473. ATPase (ATPase_h_EXP_69), EC 3.6.3.14
   Adenosine 5-diphosphate [chloroplast] + Orthophosphate [chloroplast] + 4 H+, proton [thylakoidLumen] + 0.0162728 prot_G01580 [chloroplast] + 0.0328775 prot_G01654 [chloroplast] + 0.00481268 prot_G01660 [chloroplast] + 0.032 prot_G01709 [chloroplast] + 0.0149979 prot_P56759 [chloroplast] + 0.00568091 prot_P56760 [chloroplast] -> H2O, water [chloroplast] + Adenosine 5-triphosphate [chloroplast] + 3 H+, proton [chloroplast]
   Genes: ATIshikawa_CG10030 and ATIshikawa_CG10150 and ATIshikawa_CG10870 and ATIshikawa_CG11110 and AtCg00130 and AtCg00140

474. ATPase (reversible) (ATPase_h_REV_EXP_69), EC 3.6.3.14
   H2O, water [chloroplast] + Adenosine 5-triphosphate [chloroplast] + 3 H+, proton [chloroplast] + 0.0162728 prot_G01580 [chloroplast] + 0.0328775 prot_G01654 [chloroplast] + 0.00481268 prot_G01660 [chloroplast] + 0.032 prot_G01709 [chloroplast] + 0.0149979 prot_P56759 [chloroplast] + 0.00568091 prot_P56760 [chloroplast] -> Adenosine 5-diphosphate [chloroplast] + Orthophosphate [chloroplast] + 4 H+, proton [thylakoidLumen]
   Genes: ATIshikawa_CG10030 and ATIshikawa_CG10150 and ATIshikawa_CG10870 and ATIshikawa_CG11110 and AtCg00130 and AtCg00140

475. ATPase (ATPase_h_EXP_7), EC 3.6.3.14
   Adenosine 5-diphosphate [chloroplast] + Orthophosphate [chloroplast] + 4 H+, proton [thylakoidLumen] + 0.00481268 prot_G01617 [chloroplast] + 0.0162728 prot_G01622 [chloroplast] + 0.0328775 prot_G01702 [chloroplast] + 0.032 prot_G01709 [chloroplast] + 0.0149979 prot_P56759 [chloroplast] + 0.00568091 prot_P56760 [chloroplast] -> H2O, water [chloroplast] + Adenosine 5-triphosphate [chloroplast] + 3 H+, proton [chloroplast]
   Genes: ATIshikawa_CG10160 and ATIshikawa_CG10260 and ATIshikawa_CG10990 and ATIshikawa_CG11110 and AtCg00130 and AtCg00140

476. ATPase (reversible) (ATPase_h_REV_EXP_7), EC 3.6.3.14
   H2O, water [chloroplast] + Adenosine 5-triphosphate [chloroplast] + 3 H+, proton [chloroplast] + 0.00481268 prot_G01617 [chloroplast] + 0.0162728 prot_G01622 [chloroplast] + 0.0328775 prot_G01702 [chloroplast] + 0.032 prot_G01709 [chloroplast] + 0.0149979 prot_P56759 [chloroplast] + 0.00568091 prot_P56760 [chloroplast] -> Adenosine 5-diphosphate [chloroplast] + Orthophosphate [chloroplast] + 4 H+, proton [thylakoidLumen]
   Genes: ATIshikawa_CG10160 and ATIshikawa_CG10260 and ATIshikawa_CG10990 and ATIshikawa_CG11110 and AtCg00130 and AtCg00140

477. ATPase (ATPase_h_EXP_70), EC 3.6.3.14
   Adenosine 5-diphosphate [chloroplast] + Orthophosphate [chloroplast] + 4 H+, proton [thylakoidLumen] + 0.032 prot_G01543 [chloroplast] + 0.00481268 prot_G01617 [chloroplast] + 0.0328775 prot_G01641 [chloroplast] + 0.0162728 prot_G01722 [chloroplast] + 0.0149979 prot_P56759 [chloroplast] + 0.00568091 prot_P56760 [chloroplast] -> H2O, water [chloroplast] + Adenosine 5-triphosphate [chloroplast] + 3 H+, proton [chloroplast]
   Genes: ATIshikawa_CG10020 and ATIshikawa_CG10270 and ATIshikawa_CG10880 and ATIshikawa_CG10990 and AtCg00130 and AtCg00140

478. ATPase (reversible) (ATPase_h_REV_EXP_70), EC 3.6.3.14
   H2O, water [chloroplast] + Adenosine 5-triphosphate [chloroplast] + 3 H+, proton [chloroplast] + 0.032 prot_G01543 [chloroplast] + 0.00481268 prot_G01617 [chloroplast] + 0.0328775 prot_G01641 [chloroplast] + 0.0162728 prot_G01722 [chloroplast] + 0.0149979 prot_P56759 [chloroplast] + 0.00568091 prot_P56760 [chloroplast] -> Adenosine 5-diphosphate [chloroplast] + Orthophosphate [chloroplast] + 4 H+, proton [thylakoidLumen]
   Genes: ATIshikawa_CG10020 and ATIshikawa_CG10270 and ATIshikawa_CG10880 and ATIshikawa_CG10990 and AtCg00130 and AtCg00140

479. ATPase (ATPase_h_EXP_71), EC 3.6.3.14
   Adenosine 5-diphosphate [chloroplast] + Orthophosphate [chloroplast] + 4 H+, proton [thylakoidLumen] + 0.0328775 prot_G01641 [chloroplast] + 0.00481268 prot_G01660 [chloroplast] + 0.0186702 prot_G01691 [chloroplast] + 0.0162728 prot_G01722 [chloroplast] + 0.0149979 prot_P56759 [chloroplast] + 0.00568091 prot_P56760 [chloroplast] -> H2O, water [chloroplast] + Adenosine 5-triphosphate [chloroplast] + 3 H+, proton [chloroplast]
   Genes: ATIshikawa_CG10020 and ATIshikawa_CG10270 and ATIshikawa_CG10870 and ATIshikawa_CG11000 and AtCg00130 and AtCg00140

480. ATPase (reversible) (ATPase_h_REV_EXP_71), EC 3.6.3.14
   H2O, water [chloroplast] + Adenosine 5-triphosphate [chloroplast] + 3 H+, proton [chloroplast] + 0.0328775 prot_G01641 [chloroplast] + 0.00481268 prot_G01660 [chloroplast] + 0.0186702 prot_G01691 [chloroplast] + 0.0162728 prot_G01722 [chloroplast] + 0.0149979 prot_P56759 [chloroplast] + 0.00568091 prot_P56760 [chloroplast] -> Adenosine 5-diphosphate [chloroplast] + Orthophosphate [chloroplast] + 4 H+, proton [thylakoidLumen]
   Genes: ATIshikawa_CG10020 and ATIshikawa_CG10270 and ATIshikawa_CG10870 and ATIshikawa_CG11000 and AtCg00130 and AtCg00140

481. ATPase (ATPase_h_EXP_72), EC 3.6.3.14
   Adenosine 5-diphosphate [chloroplast] + Orthophosphate [chloroplast] + 4 H+, proton [thylakoidLumen] + 0.032 prot_G01543 [chloroplast] + 0.00481268 prot_G01572 [chloroplast] + 0.0162728 prot_G01622 [chloroplast] + 0.0328775 prot_G01641 [chloroplast] + 0.0149979 prot_P56759 [chloroplast] + 0.00568091 prot_P56760 [chloroplast] -> H2O, water [chloroplast] + Adenosine 5-triphosphate [chloroplast] + 3 H+, proton [chloroplast]
   Genes: ATIshikawa_CG10020 and ATIshikawa_CG10160 and ATIshikawa_CG10880 and ATIshikawa_CG11100 and AtCg00130 and AtCg00140

482. ATPase (reversible) (ATPase_h_REV_EXP_72), EC 3.6.3.14
   H2O, water [chloroplast] + Adenosine 5-triphosphate [chloroplast] + 3 H+, proton [chloroplast] + 0.032 prot_G01543 [chloroplast] + 0.00481268 prot_G01572 [chloroplast] + 0.0162728 prot_G01622 [chloroplast] + 0.0328775 prot_G01641 [chloroplast] + 0.0149979 prot_P56759 [chloroplast] + 0.00568091 prot_P56760 [chloroplast] -> Adenosine 5-diphosphate [chloroplast] + Orthophosphate [chloroplast] + 4 H+, proton [thylakoidLumen]
   Genes: ATIshikawa_CG10020 and ATIshikawa_CG10160 and ATIshikawa_CG10880 and ATIshikawa_CG11100 and AtCg00130 and AtCg00140

483. ATPase (ATPase_h_EXP_73), EC 3.6.3.14
   Adenosine 5-diphosphate [chloroplast] + Orthophosphate [chloroplast] + 4 H+, proton [thylakoidLumen] + 0.0162728 prot_G01622 [chloroplast] + 0.0328775 prot_G01641 [chloroplast] + 0.00481268 prot_G01660 [chloroplast] + 0.032 prot_G01709 [chloroplast] + 0.0149979 prot_P56759 [chloroplast] + 0.00568091 prot_P56760 [chloroplast] -> H2O, water [chloroplast] + Adenosine 5-triphosphate [chloroplast] + 3 H+, proton [chloroplast]
   Genes: ATIshikawa_CG10020 and ATIshikawa_CG10160 and ATIshikawa_CG10870 and ATIshikawa_CG11110 and AtCg00130 and AtCg00140

484. ATPase (reversible) (ATPase_h_REV_EXP_73), EC 3.6.3.14
   H2O, water [chloroplast] + Adenosine 5-triphosphate [chloroplast] + 3 H+, proton [chloroplast] + 0.0162728 prot_G01622 [chloroplast] + 0.0328775 prot_G01641 [chloroplast] + 0.00481268 prot_G01660 [chloroplast] + 0.032 prot_G01709 [chloroplast] + 0.0149979 prot_P56759 [chloroplast] + 0.00568091 prot_P56760 [chloroplast] -> Adenosine 5-diphosphate [chloroplast] + Orthophosphate [chloroplast] + 4 H+, proton [thylakoidLumen]
   Genes: ATIshikawa_CG10020 and ATIshikawa_CG10160 and ATIshikawa_CG10870 and ATIshikawa_CG11110 and AtCg00130 and AtCg00140

485. ATPase (ATPase_h_EXP_74), EC 3.6.3.14
   Adenosine 5-diphosphate [chloroplast] + Orthophosphate [chloroplast] + 4 H+, proton [thylakoidLumen] + 0.00481268 prot_G01572 [chloroplast] + 0.0162728 prot_G01580 [chloroplast] + 0.0328775 prot_G01641 [chloroplast] + 0.0186702 prot_G01691 [chloroplast] + 0.0149979 prot_P56759 [chloroplast] + 0.00568091 prot_P56760 [chloroplast] -> H2O, water [chloroplast] + Adenosine 5-triphosphate [chloroplast] + 3 H+, proton [chloroplast]
   Genes: ATIshikawa_CG10020 and ATIshikawa_CG10030 and ATIshikawa_CG11000 and ATIshikawa_CG11100 and AtCg00130 and AtCg00140

486. ATPase (reversible) (ATPase_h_REV_EXP_74), EC 3.6.3.14
   H2O, water [chloroplast] + Adenosine 5-triphosphate [chloroplast] + 3 H+, proton [chloroplast] + 0.00481268 prot_G01572 [chloroplast] + 0.0162728 prot_G01580 [chloroplast] + 0.0328775 prot_G01641 [chloroplast] + 0.0186702 prot_G01691 [chloroplast] + 0.0149979 prot_P56759 [chloroplast] + 0.00568091 prot_P56760 [chloroplast] -> Adenosine 5-diphosphate [chloroplast] + Orthophosphate [chloroplast] + 4 H+, proton [thylakoidLumen]
   Genes: ATIshikawa_CG10020 and ATIshikawa_CG10030 and ATIshikawa_CG11000 and ATIshikawa_CG11100 and AtCg00130 and AtCg00140

487. ATPase (ATPase_h_EXP_75), EC 3.6.3.14
   Adenosine 5-diphosphate [chloroplast] + Orthophosphate [chloroplast] + 4 H+, proton [thylakoidLumen] + 0.0162728 prot_G01580 [chloroplast] + 0.00481268 prot_G01617 [chloroplast] + 0.0328775 prot_G01641 [chloroplast] + 0.032 prot_G01709 [chloroplast] + 0.0149979 prot_P56759 [chloroplast] + 0.00568091 prot_P56760 [chloroplast] -> H2O, water [chloroplast] + Adenosine 5-triphosphate [chloroplast] + 3 H+, proton [chloroplast]
   Genes: ATIshikawa_CG10020 and ATIshikawa_CG10030 and ATIshikawa_CG10990 and ATIshikawa_CG11110 and AtCg00130 and AtCg00140

488. ATPase (reversible) (ATPase_h_REV_EXP_75), EC 3.6.3.14
   H2O, water [chloroplast] + Adenosine 5-triphosphate [chloroplast] + 3 H+, proton [chloroplast] + 0.0162728 prot_G01580 [chloroplast] + 0.00481268 prot_G01617 [chloroplast] + 0.0328775 prot_G01641 [chloroplast] + 0.032 prot_G01709 [chloroplast] + 0.0149979 prot_P56759 [chloroplast] + 0.00568091 prot_P56760 [chloroplast] -> Adenosine 5-diphosphate [chloroplast] + Orthophosphate [chloroplast] + 4 H+, proton [thylakoidLumen]
   Genes: ATIshikawa_CG10020 and ATIshikawa_CG10030 and ATIshikawa_CG10990 and ATIshikawa_CG11110 and AtCg00130 and AtCg00140

489. ATPase (ATPase_h_EXP_76), EC 3.6.3.14
   Adenosine 5-diphosphate [chloroplast] + Orthophosphate [chloroplast] + 4 H+, proton [thylakoidLumen] + 0.00481268 prot_G01617 [chloroplast] + 0.0162728 prot_G01622 [chloroplast] + 0.032 prot_G01657 [chloroplast] + 0.0328775 prot_G01702 [chloroplast] + 0.0149979 prot_P56759 [chloroplast] + 0.00568091 prot_P56760 [chloroplast] -> H2O, water [chloroplast] + Adenosine 5-triphosphate [chloroplast] + 3 H+, proton [chloroplast]
   Genes: ATIshikawa_CG10160 and ATIshikawa_CG10260 and ATIshikawa_CG10730 and ATIshikawa_CG10990 and AtCg00130 and AtCg00140

490. ATPase (reversible) (ATPase_h_REV_EXP_76), EC 3.6.3.14
   H2O, water [chloroplast] + Adenosine 5-triphosphate [chloroplast] + 3 H+, proton [chloroplast] + 0.00481268 prot_G01617 [chloroplast] + 0.0162728 prot_G01622 [chloroplast] + 0.032 prot_G01657 [chloroplast] + 0.0328775 prot_G01702 [chloroplast] + 0.0149979 prot_P56759 [chloroplast] + 0.00568091 prot_P56760 [chloroplast] -> Adenosine 5-diphosphate [chloroplast] + Orthophosphate [chloroplast] + 4 H+, proton [thylakoidLumen]
   Genes: ATIshikawa_CG10160 and ATIshikawa_CG10260 and ATIshikawa_CG10730 and ATIshikawa_CG10990 and AtCg00130 and AtCg00140

491. ATPase (ATPase_h_EXP_77), EC 3.6.3.14
   Adenosine 5-diphosphate [chloroplast] + Orthophosphate [chloroplast] + 4 H+, proton [thylakoidLumen] + 0.00481268 prot_G01568 [chloroplast] + 0.0162728 prot_G01622 [chloroplast] + 0.0186702 prot_G01691 [chloroplast] + 0.0328775 prot_G01702 [chloroplast] + 0.0149979 prot_P56759 [chloroplast] + 0.00568091 prot_P56760 [chloroplast] -> H2O, water [chloroplast] + Adenosine 5-triphosphate [chloroplast] + 3 H+, proton [chloroplast]
   Genes: ATIshikawa_CG10160 and ATIshikawa_CG10260 and ATIshikawa_CG10720 and ATIshikawa_CG11000 and AtCg00130 and AtCg00140

492. ATPase (reversible) (ATPase_h_REV_EXP_77), EC 3.6.3.14
   H2O, water [chloroplast] + Adenosine 5-triphosphate [chloroplast] + 3 H+, proton [chloroplast] + 0.00481268 prot_G01568 [chloroplast] + 0.0162728 prot_G01622 [chloroplast] + 0.0186702 prot_G01691 [chloroplast] + 0.0328775 prot_G01702 [chloroplast] + 0.0149979 prot_P56759 [chloroplast] + 0.00568091 prot_P56760 [chloroplast] -> Adenosine 5-diphosphate [chloroplast] + Orthophosphate [chloroplast] + 4 H+, proton [thylakoidLumen]
   Genes: ATIshikawa_CG10160 and ATIshikawa_CG10260 and ATIshikawa_CG10720 and ATIshikawa_CG11000 and AtCg00130 and AtCg00140

493. ATPase (ATPase_h_EXP_78), EC 3.6.3.14
   Adenosine 5-diphosphate [chloroplast] + Orthophosphate [chloroplast] + 4 H+, proton [thylakoidLumen] + 0.00481268 prot_G01617 [chloroplast] + 0.0328775 prot_G01654 [chloroplast] + 0.032 prot_G01657 [chloroplast] + 0.0162728 prot_G01722 [chloroplast] + 0.0149979 prot_P56759 [chloroplast] + 0.00568091 prot_P56760 [chloroplast] -> H2O, water [chloroplast] + Adenosine 5-triphosphate [chloroplast] + 3 H+, proton [chloroplast]
   Genes: ATIshikawa_CG10150 and ATIshikawa_CG10270 and ATIshikawa_CG10730 and ATIshikawa_CG10990 and AtCg00130 and AtCg00140

494. ATPase (reversible) (ATPase_h_REV_EXP_78), EC 3.6.3.14
   H2O, water [chloroplast] + Adenosine 5-triphosphate [chloroplast] + 3 H+, proton [chloroplast] + 0.00481268 prot_G01617 [chloroplast] + 0.0328775 prot_G01654 [chloroplast] + 0.032 prot_G01657 [chloroplast] + 0.0162728 prot_G01722 [chloroplast] + 0.0149979 prot_P56759 [chloroplast] + 0.00568091 prot_P56760 [chloroplast] -> Adenosine 5-diphosphate [chloroplast] + Orthophosphate [chloroplast] + 4 H+, proton [thylakoidLumen]
   Genes: ATIshikawa_CG10150 and ATIshikawa_CG10270 and ATIshikawa_CG10730 and ATIshikawa_CG10990 and AtCg00130 and AtCg00140

495. ATPase (ATPase_h_EXP_79), EC 3.6.3.14
   Adenosine 5-diphosphate [chloroplast] + Orthophosphate [chloroplast] + 4 H+, proton [thylakoidLumen] + 0.00481268 prot_G01568 [chloroplast] + 0.0328775 prot_G01654 [chloroplast] + 0.0186702 prot_G01691 [chloroplast] + 0.0162728 prot_G01722 [chloroplast] + 0.0149979 prot_P56759 [chloroplast] + 0.00568091 prot_P56760 [chloroplast] -> H2O, water [chloroplast] + Adenosine 5-triphosphate [chloroplast] + 3 H+, proton [chloroplast]
   Genes: ATIshikawa_CG10150 and ATIshikawa_CG10270 and ATIshikawa_CG10720 and ATIshikawa_CG11000 and AtCg00130 and AtCg00140

496. ATPase (reversible) (ATPase_h_REV_EXP_79), EC 3.6.3.14
   H2O, water [chloroplast] + Adenosine 5-triphosphate [chloroplast] + 3 H+, proton [chloroplast] + 0.00481268 prot_G01568 [chloroplast] + 0.0328775 prot_G01654 [chloroplast] + 0.0186702 prot_G01691 [chloroplast] + 0.0162728 prot_G01722 [chloroplast] + 0.0149979 prot_P56759 [chloroplast] + 0.00568091 prot_P56760 [chloroplast] -> Adenosine 5-diphosphate [chloroplast] + Orthophosphate [chloroplast] + 4 H+, proton [thylakoidLumen]
   Genes: ATIshikawa_CG10150 and ATIshikawa_CG10270 and ATIshikawa_CG10720 and ATIshikawa_CG11000 and AtCg00130 and AtCg00140